Pathway: Valine, leucine and isoleucine degradation - Citrobacter sp. CFNIH10
KEGG pathway cir00280
Organism: Citrobacter sp. CFNIH10 (Prokaryotes > Bacteria > Enterobacteria > Citrobacter)
Projected from a reference pathway through KEGG orthologs, so not all of it need apply to this organism.
Class: Metabolism > Amino acid metabolism

Reactions
  L-Leucine <=> 4-Methyl-2-oxopentanoate. L-Leucine + 2-Oxoglutarate <=> 4-Methyl-2-oxopentanoate + L-Glutamate (R01090, EC 2.6.1.42). Catalysed by branched-chain amino acid aminotransferase: C2U53_10015.
  Enzyme N6-(dihydrolipoyl)lysine => Enzyme N6-(lipoyl)lysine. Enzyme N6-(dihydrolipoyl)lysine + NAD+ <=> Enzyme N6-(lipoyl)lysine + NADH + H+ (R07618, EC 1.8.1.4). Catalysed by dihydrolipoyl dehydrogenase: lpdA (C2U53_04300).
  (S)-3-Hydroxy-3-methylglutaryl-CoA => Acetoacetate. (S)-3-Hydroxy-3-methylglutaryl-CoA <=> Acetyl-CoA + Acetoacetate (R01360, EC 4.1.3.4). Catalysed by hydroxymethylglutaryl-CoA lyase: C2U53_13500.
  (R)-Methylmalonyl-CoA <=> Succinyl-CoA (R00833, EC 5.4.99.2). Catalysed by methylmalonyl-CoA mutase: C2U53_17435.
  2-Methylbut-2-enoyl-CoA => (2S,3S)-3-Hydroxy-2-methylbutanoyl-CoA. (2S,3S)-3-Hydroxy-2-methylbutanoyl-CoA <=> 2-Methylbut-2-enoyl-CoA + H2O (R04204, EC 4.2.1.17). Catalysed by 3-hydroxyacyl-CoA dehydrogenase / enoyl-CoA hydratase / 3-hydroxybutyryl-CoA epimerase: fadJ (C2U53_27745); 3-hydroxyacyl-CoA dehydrogenase / enoyl-CoA hydratase / 3-hydroxybutyryl-CoA epimerase / enoyl-CoA isomerase: fadB (C2U53_10410).
  (2S,3S)-3-Hydroxy-2-methylbutanoyl-CoA <=> 2-Methylacetoacetyl-CoA. (2S,3S)-3-Hydroxy-2-methylbutanoyl-CoA + NAD+ <=> 2-Methylacetoacetyl-CoA + NADH + H+ (R04203, EC 1.1.1.35). Catalysed by 3-hydroxyacyl-CoA dehydrogenase / enoyl-CoA hydratase / 3-hydroxybutyryl-CoA epimerase: fadJ; 3-hydroxyacyl-CoA dehydrogenase / enoyl-CoA hydratase / 3-hydroxybutyryl-CoA epimerase / enoyl-CoA isomerase: fadB.
  2-Methylacetoacetyl-CoA => Propanoyl-CoA + Acetyl-CoA. Propanoyl-CoA + Acetyl-CoA <=> CoA + 2-Methylacetoacetyl-CoA (R00927, EC 2.3.1.16). Catalysed by acetyl-CoA acyltransferase: fadI (C2U53_27750), fadA (C2U53_10405).
  Acetyl-CoA <=> Acetoacetyl-CoA. 2 Acetyl-CoA <=> CoA + Acetoacetyl-CoA (R00238, EC 2.3.1.16, 2.3.1.9). Catalysed by acetyl-CoA C-acetyltransferase: C2U53_27120, C2U53_07805, C2U53_14520; acetyl-CoA acyltransferase: fadI, fadA.
  2-Methylprop-2-enoyl-CoA => (S)-3-Hydroxyisobutyryl-CoA. 2-Methylprop-2-enoyl-CoA + H2O <=> (S)-3-Hydroxyisobutyryl-CoA (R04224, EC 4.2.1.17). Catalysed by 3-hydroxyacyl-CoA dehydrogenase / enoyl-CoA hydratase / 3-hydroxybutyryl-CoA epimerase: fadJ; 3-hydroxyacyl-CoA dehydrogenase / enoyl-CoA hydratase / 3-hydroxybutyryl-CoA epimerase / enoyl-CoA isomerase: fadB.
  3-Methylcrotonyl-CoA <=> 3-Hydroxyisovaleryl-CoA. 3-Hydroxyisovaleryl-CoA <=> 3-Methylcrotonyl-CoA + H2O (R04137, EC 4.2.1.17). Catalysed by 3-hydroxyacyl-CoA dehydrogenase / enoyl-CoA hydratase / 3-hydroxybutyryl-CoA epimerase: fadJ; 3-hydroxyacyl-CoA dehydrogenase / enoyl-CoA hydratase / 3-hydroxybutyryl-CoA epimerase / enoyl-CoA isomerase: fadB.
  L-Valine <=> 3-Methyl-2-oxobutanoic acid. L-Valine + 2-Oxoglutarate <=> 3-Methyl-2-oxobutanoic acid + L-Glutamate (R01214, EC 2.6.1.42). Catalysed by branched-chain amino acid aminotransferase: C2U53_10015.
  L-Isoleucine <=> (S)-3-Methyl-2-oxopentanoic acid. L-Isoleucine + 2-Oxoglutarate <=> (S)-3-Methyl-2-oxopentanoic acid + L-Glutamate (R02199, EC 2.6.1.42). Catalysed by branched-chain amino acid aminotransferase: C2U53_10015.
  L-3-Aminoisobutanoate <=> (S)-Methylmalonate semialdehyde. L-3-Aminoisobutanoate + 2-Oxoglutarate <=> (S)-Methylmalonate semialdehyde + L-Glutamate (R04188, EC 2.6.1.22). Catalysed by 4-aminobutyrate aminotransferase / (S)-3-amino-2-methylpropionate transaminase / 5-aminovalerate transaminase: C2U53_29575.
